D-Glutamine and D-glutamate metabolism in Citrobacter portucalensis
Subsystem of 1639133.19 (emmamglass/ProbioticsAndWomensHealth), a genome-scale metabolic model of Citrobacter portucalensis. It holds 4 reactions and 8 genes.
The model file names no subsystems; reactions are grouped by the subsystem or pathway that their identifiers have in BiGG, VMH, KEGG or MetaCyc, so a group may be only a fragment of its pathway.
The model names genes by KEGG entries, such as fto:X557_09730. These are probably homologs, not this organism's own genes.

1. D-Glutamine amidohydrolase, EC 3.5.1.2, 3.5.1.35, 3.5.1.38
   D-Glutamine + H2O => D-Glutamate + NH3  (cytosol)
   Genes: fto:X557_09730 or hht:F506_08165 or cyo:CD187_16585 or cyo:CD187_12235

2. Glutamate Racemase, EC 5.1.1.3
   L-Glutamate <=> D-Glutamate  (cytosol)
   Genes: cyo:CD187_22845

3. UDP-N-acetylmuramoyl-L-alanine:D-glutamate ligase(ADP-forming), EC 6.3.2.9
   UDP-N-acetylmuramoyl-L-alanine + ATP + D-Glutamate => UDP-N-acetylmuramoyl-L-alanyl-D-glutamate + ADP + Phosphate + H+  (cytosol)
   Genes: cpot:FOB25_07195

4. UDP-N-acetylmuramate:L-alanine ligase (ADP-forming), EC 6.3.2.8
   ATP + L-Alanine + UDP-MurNAc => UDP-N-acetylmuramoyl-L-alanine + ADP + Phosphate + H+  (cytosol)
   Genes: cyo:CD187_20070 or pbf:CFX0092_A0866